Path2Models BMID000000140647: Glycerolipid metabolism
Organism: Borrelia hermsii (strain DAH)
4 reactions and 6 genes.
The model assigns no subsystems; reactions are grouped by the KEGG pathway of their KEGG reaction, so a group may be only a fragment of its pathway. Arrows are two-way because the pipeline did not curate directions.

1. acyl-CoA:1-acyl-sn-glycerol-3-phosphate 2-O-acyltransferase, EC 2.3.1.51
   a 1,2-diacylglycerol-3-phosphate + CoA <-> 1-acyl-sn-glycerol 3-phosphate + acyl-CoA  (intracellular)
   Genes: BH0037 or MetaCyc_GJES_36_MONOMER

2. acyl-CoA:sn-glycerol-3-phosphate 1-O-acyltransferase, EC 2.3.1.15
   CoA + 1-acyl-sn-glycerol 3-phosphate <-> acyl-CoA + sn-glycerol 3-phosphate(2-)  (intracellular)
   Genes: BH0327 or MetaCyc_GJES_321_MONOMER

3. ATP:glycerol 3-phosphotransferase, EC 2.7.1.30
   H(+) + sn-glycerol 3-phosphate(2-) + ADP <-> ATP + alditol  (intracellular)
   Genes: BH0241 or MetaCyc_GJES_234_MONOMER

4. sn-glycerol-3-phosphate phosphohydrolase, EC 3.1.3.21
   H2O + sn-glycerol 3-phosphate(2-) <-> alditol + phosphate  (intracellular)
   Genes: BH0241